Pathway: Nucleotide excision repair - Taylorella equigenitalis ATCC 35865
KEGG pathway tea03420
Organism: Taylorella equigenitalis ATCC 35865 (Prokaryotes > Bacteria > Betaproteobacteria > Taylorella)
Genes are placed on KEGG's reference pathway by orthology. The organism may not use every step.
Class: Genetic Information Processing > Replication and repair

Nucleotide excision repair (NER) is a mechanism to recognize and repair bulky DNA damage caused by compounds, environmental carcinogens, and exposure to UV-light. In humans hereditary defects in the NER pathway are linked to at least three diseases: xeroderma pigmentosum (XP), Cockayne syndrome (CS), and trichothiodystrophy (TTD). The repair of damaged DNA involves at least 30 polypeptides within two different sub-pathways of NER known as transcription-coupled repair (TCR-NER) and global genome repair (GGR-NER). TCR refers to the expedited repair of lesions located in the actively transcribed strand of genes by RNA polymerase II (RNAP II). In GGR-NER the first step of damage recognition involves XPC-hHR23B complex together with XPE complex (in prokaryotes, uvrAB complex). The following steps of GGR-NER and TCR-NER are similar.

Genes
- mfd (KUI_0461): transcription-repair coupling factor [K03723; EC 5.6.2.4]
- uvrA (KUI_1331): excinuclease ABC, A subunit [K03701]
- uvrA (KUI_1493): excinuclease ABC, A subunit [K03701]
- uvrB (KUI_0856): UvrABC system protein B [K03702]
- uvrC (KUI_0890): excinuclease ABC, subunit C [K03703]
- uvrD (KUI_1045): DNA helicase II [K03657; EC 5.6.2.4]
- KUI_0011: putative helicase [K03657; EC 5.6.2.4]
- polA (KUI_1089): DNA polymerase I [K02335; EC 2.7.7.7]
- ligA (KUI_0472): DNA ligase [K01972; EC 6.5.1.2]
